Lactobacillus taiwanensis strain 111k (Tjmoutinho/Lactobacillus): Glutathione metabolism
Organism: Lactobacillus taiwanensis
3 reactions and 3 genes.
The model file names no subsystems; reactions are grouped by the subsystem or pathway that their identifiers have in BiGG, VMH, KEGG or MetaCyc, so a group may be only a fragment of its pathway.

1. L-cysteinylglycine dipeptidase, EC 3.4.11.1, 3.4.11.2, 3.4.11.23
   H2O + Cys-Gly <-> Glycine + L-Cysteine  (cytosol)
   Genes: 508451_._19_._peg_._1532 or 508451_._19_._peg_._971

2. glutathione gamma-glutamylaminopeptidase, EC 2.3.2.2, 3.4.19.13
   L-Glutamate + Cys-Gly -> H2O + GSH  (cytosol)

3. Thiosulfate:thiol sulfurtransferase, EC 2.8.1.3
   2 GSH + H2S2O3 <-> H+ + Sulfite + Oxidized glutathione + H2S  (cytosol)
   Genes: 508451_._19_._peg_._1870

Genes: 508451_._19_._peg_._1532, 508451_._19_._peg_._971, 508451_._19_._peg_._1870